# Amino sugar and nucleotide sugar metabolism - Acinetobacter sp. Tol 5
KEGG pathway aciz00520
Organism: Acinetobacter sp. Tol 5 (Prokaryotes > Bacteria > other Gammaproteobacteria > Acinetobacter)
Genes are placed on KEGG's reference pathway by orthology. The organism may not use every step.
Class: Metabolism > Glycan biosynthesis and metabolism

UDP-MurNAc biosynthesis, Fru-6P => UDP-MurNAc (module M00995, complete in this genome)
1) D-Fructose 6-phosphate => D-Glucosamine 6-phosphate. L-Glutamine + D-Fructose 6-phosphate <=> L-Glutamate + D-Glucosamine 6-phosphate (R00768, EC 2.6.1.16). Catalysed by glutamine---fructose-6-phosphate transaminase (isomerizing): glmS (TOL5_00910).
2) D-Glucosamine 6-phosphate <=> alpha-D-Glucosamine 1-phosphate. alpha-D-Glucosamine 1-phosphate <=> D-Glucosamine 6-phosphate (R02060, EC 5.4.2.10). Catalysed by phosphoglucosamine mutase: glmM (TOL5_01830).
3) alpha-D-Glucosamine 1-phosphate => N-Acetyl-alpha-D-glucosamine 1-phosphate. Acetyl-CoA + alpha-D-Glucosamine 1-phosphate <=> CoA + N-Acetyl-alpha-D-glucosamine 1-phosphate (R05332, EC 2.3.1.157). Catalysed by bifunctional UDP-N-acetylglucosamine pyrophosphorylase / glucosamine-1-phosphate N-acetyltransferase: glmU (TOL5_00920).
4) N-Acetyl-alpha-D-glucosamine 1-phosphate => UDP-N-acetyl-alpha-D-glucosamine. UTP + N-Acetyl-alpha-D-glucosamine 1-phosphate <=> Diphosphate + UDP-N-acetyl-alpha-D-glucosamine (R00416, EC 2.7.7.23). Catalysed by bifunctional UDP-N-acetylglucosamine pyrophosphorylase / glucosamine-1-phosphate N-acetyltransferase: glmU.
5) UDP-N-acetyl-alpha-D-glucosamine => UDP-N-acetyl-3-(1-carboxyvinyl)-D-glucosamine. Phosphoenolpyruvate + UDP-N-acetyl-alpha-D-glucosamine <=> UDP-N-acetyl-3-(1-carboxyvinyl)-D-glucosamine + Orthophosphate (R00660, EC 2.5.1.7). Catalysed by UDP-N-acetylglucosamine 1-carboxyvinyltransferase: murA (TOL5_07250).
6) UDP-N-acetyl-3-(1-carboxyvinyl)-D-glucosamine => UDP-N-acetylmuramate. UDP-N-acetylmuramate + NAD+ <=> UDP-N-acetyl-3-(1-carboxyvinyl)-D-glucosamine + NADH + H+ (R03191, EC 1.3.1.98). Catalysed by UDP-N-acetylmuramate dehydrogenase: murB (TOL5_17670). Alternatively: UDP-N-acetylmuramate + NADP+ <=> UDP-N-acetyl-3-(1-carboxyvinyl)-D-glucosamine + NADPH + H+ (R03192, EC 1.3.1.98). Catalysed by UDP-N-acetylmuramate dehydrogenase: murB.

UDP-MurNAc biosynthesis, anhMurNAc => UDP-MurNAc (module M00996, complete in this genome)
1) 1,6-Anhydro-N-acetyl-beta-muramate => N-Acetylmuramic acid 6-phosphate. ATP + 1,6-Anhydro-N-acetyl-beta-muramate + H2O <=> ADP + N-Acetylmuramic acid 6-phosphate (R12755, EC 2.7.1.170). Catalysed by anhydro-N-acetylmuramic acid kinase: anmK (TOL5_00090).
2) N-Acetylmuramic acid 6-phosphate => N-Acetylmuramate. N-Acetylmuramic acid 6-phosphate + H2O <=> N-Acetylmuramate + Orthophosphate (R11785, EC 3.1.3.105). Catalysed by N-acetyl-D-muramate 6-phosphate phosphatase: TOL5_42050.
3) N-Acetylmuramate => N-Acetylmuramic acid alpha-1-phosphate. N-Acetylmuramate + ATP <=> N-Acetylmuramic acid alpha-1-phosphate + ADP (R11024, EC 2.7.1.221). Catalysed by N-acetylmuramate 1-kinase: TOL5_23310.
4) N-Acetylmuramic acid alpha-1-phosphate => UDP-N-acetylmuramate. Reaction R11025. No gene is listed for this step.

UDP-GlcA/GalA biosynthesis, UDP-Glc => UDP-GlcA => UDP-GalA (module M00999, complete in this genome)
1) UDP-glucose => UDP-glucuronate. UDP-glucose + H2O + 2 NAD+ <=> UDP-glucuronate + 2 NADH + 2 H+ (R00286, EC 1.1.1.22). Catalysed by UDPglucose 6-dehydrogenase: ugd (TOL5_34880), udg (TOL5_41690).
2) UDP-glucuronate <=> UDP-D-galacturonate (R01385, EC 5.1.3.6). Catalysed by UDP-glucuronate 4-epimerase: rfbB_1 (TOL5_34890).

UDP-Glc biosynthesis, Glc => UDP-Glc (module M00549, partly present)
1) alpha-D-Glucose => alpha-D-Glucose 6-phosphate. Reaction R01786 or R02189. No gene is listed for this step.
2) alpha-D-Glucose 6-phosphate <=> D-Glucose 1-phosphate. D-Glucose 1-phosphate <=> alpha-D-Glucose 6-phosphate (R00959, EC 5.4.2.2). Catalysed by phosphomannomutase / phosphoglucomutase: cpsG_1 (TOL5_33470).
3) D-Glucose 1-phosphate <=> UDP-glucose. UTP + D-Glucose 1-phosphate <=> Diphosphate + UDP-glucose (R00289, EC 2.7.7.9). Catalysed by UTP--glucose-1-phosphate uridylyltransferase: galU (TOL5_41700).

Further reactions
  D-Mannose 6-phosphate <=> D-Mannose 1-phosphate (R01818, EC 5.4.2.8). Catalysed by phosphomannomutase: cpsG_2 (TOL5_41660); phosphomannomutase / phosphoglucomutase: cpsG_1.
  UDP-glucose <=> UDP-alpha-D-galactose (R00291, EC 5.1.3.2). Catalysed by UDP-glucose 4-epimerase: galE_1 (TOL5_21350), galE_2 (TOL5_41670).
  N-Acetyl-D-glucosamine => N-Acetyl-alpha-D-glucosamine 1-phosphate. N-Acetyl-D-glucosamine + ATP <=> N-Acetyl-alpha-D-glucosamine 1-phosphate + ADP (R08968, EC 2.7.1.162, 2.7.1.-). Catalysed by N-acetylmuramate 1-kinase: TOL5_23310.
  Chitobiose => N-Acetyl-D-glucosamine. Chitobiose + H2O <=> 2 N-Acetyl-D-glucosamine (R00022, EC 3.2.1.52). Catalysed by beta-N-acetylhexosaminidase: nagZ (TOL5_06860).
  alpha-D-Glucose 6-phosphate <=> beta-D-Fructose 6-phosphate (R02740, EC 5.3.1.9). Catalysed by glucose-6-phosphate isomerase: pgi (TOL5_41680).
  alpha-D-Glucose 6-phosphate <=> D-Fructose 6-phosphate (R13199, EC 5.3.1.9). Catalysed by glucose-6-phosphate isomerase: pgi.

Modules complete in this genome
  UDP-GlcNAc biosynthesis, prokaryotes, Fru-6P => UDP-GlcNAc (M00909)
  UDP-MurNAc biosynthesis, Fru-6P => UDP-MurNAc (M00995)
  UDP-GlcA/GalA biosynthesis, UDP-Glc => UDP-GlcA => UDP-GalA (M00999)
  UDP-MurNAc biosynthesis, anhMurNAc => UDP-MurNAc (M00996)
